AGORA2 Staphylococcus aureus subsp aureus COL: Folate metabolism
Organism: Staphylococcus aureus subsp aureus COL
24 reactions and 18 genes.

1. 4-amino-4-deoxychorismate synthase (ADCS), EC 2.6.1.85
   chorismate + L-glutamine → 4-amino-4-deoxychorismate + L-glutamate  (cytosol)
   Genes: 93062.4.262_21.peg or 93062.4.2622_22.peg
   MetaNetX MNXR30623

2. 4-aminobenzoate synthase (ADCL), EC 4.1.3.38
   4-amino-4-deoxychorismate → 4-Aminobenzoate + proton + Pyruvate  (cytosol)
   Genes: 93062.4.2623.peg
   MetaNetX MNXR467

3. dihydropteroate synthase (DHPS), EC 2.5.1.15
   2-Amino-4-hydroxy-6-hydroxymethyl-7,8-dihydropteridine + 4-Aminobenzoate → Dihydropteroate + Water  (cytosol)
   Genes: SACOL_RS02855
   MetaNetX MNXR1587

4. dihydrofolate synthase (DHFS), EC 6.3.2.12
   ATP + Dihydropteroate + L-glutamate → ADP + 7,8-Dihydrofolate + proton + hydrogenphosphate  (cytosol)
   Genes: 93062.4.1812_11_19.peg
   MetaNetX MNXR32670

5. dihydrofolate reductase (DHFOR2), EC 1.5.1.3
   7,8-Dihydrofolate + Nicotinamide adenine dinucleotide phosphate ⇌ Folate + Nicotinamide adenine dinucleotide phosphate - reduced  (cytosol)
   Genes: SACOL_RS07460
   MetaNetX MNXR2269

6. Dihydrofolate Reductase (DHFR), EC 1.5.1.3
   7,8-Dihydrofolate + proton + Nicotinamide adenine dinucleotide phosphate - reduced ⇌ Nicotinamide adenine dinucleotide phosphate + 5,6,7,8-Tetrahydrofolate  (cytosol)
   Genes: 93062.4.1696_12.peg
   Rhea 15012; KEGG R00939; MetaNetX MNXR97401

7. TetrahydrofolateL-glutamate gamma-ligase (ADP-forming) (FPGS_tm), EC 6.3.2.17
   ATP + L-glutamate + 5,6,7,8-Tetrahydrofolate → ADP + proton + hydrogenphosphate + Tetrahydrofolyl-[Glu](2)  (cytosol)
   Genes: 93062.4.1812_11_19.peg
   MetaNetX MNXR82872

8. Formate-Tetrahydrofolate Ligase (FTHFL), EC 6.3.2.17
   ATP + Formate + 5,6,7,8-Tetrahydrofolate → 10-Formyltetrahydrofolate + ADP + hydrogenphosphate  (cytosol)
   Genes: SACOL_RS09125
   MetaNetX MNXR2319

9. Folylpolyglutamate Synthetase (10Fthf) (FPGS7), EC 6.3.2.17
   10-Formyltetrahydrofolate + ATP + 4 L-glutamate → 10-formyltetrahydrofolate-[Glu](5) + ADP + 3 Water + proton + hydrogenphosphate  (cytosol)
   Genes: SACOL_RS08730 and SACOL_RS08730
   MetaNetX MNXR81305

10. Methenyltetrahydrofolate Cyclohydrolase (MTHFC), EC 3.5.4.9
   Water + 5,10-Methenyltetrahydrofolate ⇌ 10-Formyltetrahydrofolate + proton  (cytosol)
   Genes: SACOL_RS09125 or (SACOL_RS05470 and SACOL_RS05470)
   Rhea 23703; KEGG R01655; MetaNetX MNXR101748

11. dihydropteroate synthase (FOLD3), EC 2.5.1.15
   2-Amino-4-hydroxy-6-hydroxymethyl-7,8-dihydropteridine diphosphate + 4-Aminobenzoate → Dihydropteroate + Diphosphate  (cytosol)
   Genes: 93062.4.1013.peg
   MetaNetX MNXR69004

12. alkaline phosphatase (Dihydroneopterin) (AKP1), EC 3.1.3.1
   7,8-dihydroneopterin 3-triphosphate(4-) + 3 Water → Dihydroneopterin + 2 proton + 3 hydrogenphosphate  (cytosol)
   Genes: SACOL_RS13875
   MetaNetX MNXR603

13. dihydroneopterin aldolase (DHNPA), EC 4.1.2.25
   Dihydroneopterin → 2-Amino-4-hydroxy-6-hydroxymethyl-7,8-dihydropteridine + glycolaldehyde  (cytosol)
   Genes: 93062.4.1014_7.peg
   MetaNetX MNXR1567

14. 2-amino-4-hydroxy-6-hydroxymethyldihydropteridine diphosphokinase (HPPK), EC 2.7.6.3
   2-Amino-4-hydroxy-6-hydroxymethyl-7,8-dihydropteridine + ATP → 2-Amino-4-hydroxy-6-hydroxymethyl-7,8-dihydropteridine diphosphate + AMP + proton  (cytosol)
   Genes: 93062.4.1015.peg
   MetaNetX MNXR55638

15. Meso-diaminopimelate D-dehydrogenase (DAPMDH), EC 1.4.1.16
   meso-2,6-Diaminoheptanedioate + Water + Nicotinamide adenine dinucleotide phosphate ⇌ proton + L-2-Amino-6-oxopimelate + Nicotinamide adenine dinucleotide phosphate - reduced + Ammonium  (cytosol)
   Genes: 93062.4.1616.peg
   MetaNetX MNXR93769

16. Dihydroneopterin triphosphate pyrophosphatase (DNTPPA), EC 3.6.1.-
   7,8-dihydroneopterin 3-triphosphate(4-) + Water → Dihydroneopterin monophosphate + proton + Diphosphate  (cytosol)
   MetaNetX MNXR1717

17. Dihydroneopterin monophosphate dephosphorylase (DNMPPA), EC 3.6.1.-
   Dihydroneopterin monophosphate + Water → Dihydroneopterin + hydrogenphosphate  (cytosol)
   MetaNetX MNXR1716

18. 5-Formethyltetrahydrofolate Cyclo-Ligase (FTHFCL), EC 6.3.3.2
   5-formyltetrahydrofolate(2-) + ATP → ADP + 5,10-Methenyltetrahydrofolate + hydrogenphosphate  (cytosol)
   Genes: SACOL_RS08195
   Rhea 10491; KEGG R02301; MetaNetX MNXR99668

19. Methylenetetrahydrofolate Dehydrogenase (NADP) (MTHFD), EC 1.5.1.5
   5,10-Methylenetetrahydrofolate + Nicotinamide adenine dinucleotide phosphate ⇌ 5,10-Methenyltetrahydrofolate + Nicotinamide adenine dinucleotide phosphate - reduced  (cytosol)
   Genes: SACOL_RS05470 and SACOL_RS05470
   Rhea 22815; KEGG R01220; MetaNetX MNXR101749

20. methylenetetrahydrofolate reductase NADPH2 (METFR), EC 1.5.1.20
   5-Methyltetrahydrofolate + Nicotinamide adenine dinucleotide phosphate ⇌ 2 proton + 5,10-Methylenetetrahydrofolate + Nicotinamide adenine dinucleotide phosphate - reduced  (cytosol)
   Genes: SACOL_RS02160
   MetaNetX MNXR3645

21. GTP 7, 8-8, 9-Dihydrolase (r0120), EC 3.5.4.16
   GTP + Water → Formamidopyrimidine nucleoside triphosphate  (cytosol)
   Genes: SACOL_RS03170
   MetaNetX MNXR2834

22. Formamidopyrimidine Nucleoside Triphosphate 7, 8-8, 9-Dihydrolase (r0775), EC 3.5.4.16
   Formamidopyrimidine nucleoside triphosphate + Water → 2,5-Diaminopyrimidine nucleoside triphosphate + Formate + proton  (cytosol)
   Genes: SACOL_RS03170
   MetaNetX MNXR85297

23. GTP 7, 8-8, 9-Dihydrolase (r0777), EC 3.5.4.16
   2,5-Diaminopyrimidine nucleoside triphosphate → 2,5-Diamino-6-(5-triphosphoryl-3,4-trihydroxy-2-oxopentyl)- amino-4-oxopyrimidine  (cytosol)
   Genes: SACOL_RS03170
   MetaNetX MNXR74388

24. 2-Amino-4-Hydroxy-6- (Erythro-1, 2, 3-Trihydroxypropyl) Dihydropteridine Triphosphate 7, 8-8, 9-Dihydrolase (r0708), EC 3.5.4.16
   7,8-dihydroneopterin 3-triphosphate(4-) + Water → 2,5-Diamino-6-(5-triphosphoryl-3,4-trihydroxy-2-oxopentyl)- amino-4-oxopyrimidine  (cytosol)
   Genes: SACOL_RS03170
   MetaNetX MNXR74304

Genes: 93062.4.2623.peg, 93062.4.262_21.peg, 93062.4.2622_22.peg, SACOL_RS13875, 93062.4.1616.peg, SACOL_RS07460, 93062.4.1696_12.peg, 93062.4.1812_11_19.peg, 93062.4.1014_7.peg, SACOL_RS02855, 93062.4.1013.peg, SACOL_RS08730, SACOL_RS08195, SACOL_RS09125, 93062.4.1015.peg, SACOL_RS02160, SACOL_RS05470, SACOL_RS03170